# DNA replication - Microbacterium sp. XT11
KEGG pathway mix03030
Organism: Microbacterium sp. XT11 (Prokaryotes > Bacteria > Actinomycetota > Microbacterium)
The steps and any description are KEGG's general ones. This genome's genes are matched to them by orthology.
Only part of this genome's gene assignments is listed here.
Class: Genetic Information Processing > Replication and repair

A complex network of interacting proteins and enzymes is required for DNA replication. Generally, DNA replication follows a multistep enzymatic pathway. At the DNA replication fork, a DNA helicase (DnaB or MCM complex) precedes the DNA synthetic machinery and unwinds the duplex parental DNA in cooperation with the SSB or RPA. On the leading strand, replication occurs continuously in a 5 to 3 direction, whereas on the lagging strand, DNA replication occurs discontinuously by synthesis and joining of short Okazaki fragments. In prokaryotes, the leading strand replication apparatus consists of a DNA polymerase (pol III core), a sliding clamp (beta), and a clamp loader (gamma delta complex). The DNA primase (DnaG) is needed to form RNA primers. Normally, during replication of the lagging-strand DNA template, an RNA primer is removed either by an RNase H or by the 5 to 3 exonuclease activity of DNA pol I, and the DNA ligase joins the Okazaki fragments. In eukaryotes, three DNA polymerases (alpha, delta, and epsilon) have been identified. DNA primase forms a permanent complex with DNA polymerase alpha. PCNA and RFC function as a clamp and a clamp loader. FEN 1 and RNase H1 remove the RNA from the Okazaki fragments and DNA ligase I joins the DNA.

## Genes
* AB663_002754: hypothetical protein [K02316; EC 2.7.7.101]
* AB663_002508: DNA polymerase I [K02335; EC 2.7.7.7]
* AB663_002890: DNA polymerase III subunit alpha [K02337; EC 2.7.7.7]
* AB663_000859: DNA polymerase III subunit beta [K02338; EC 2.7.7.7]
* AB663_002785: DNA polymerase III subunit delta [K02340; EC 2.7.7.7]
* AB663_000024: DNA polymerase III subunit delta' [K02341; EC 2.7.7.7]
* AB663_001120: ribonuclease HI [K03469; EC 3.1.26.4]
* AB663_002395: hypothetical protein [K03470; EC 3.1.26.4]
